Thiamine metabolism in an organism or community that the file does not name
Subsystem of coreModel_gimme_rna (diCenzo-GC/Tn-Core), a genome-scale metabolic model of an organism or community that the file does not name. It holds 3 reactions and 2 genes.
The model file names no subsystems; reactions are grouped by the subsystem or pathway that their identifiers have in BiGG, VMH, KEGG or MetaCyc, so a group may be only a fragment of its pathway.

reaction | equation | compartment | EC | gene rule | PMID
1-Deoxy-D-xylulose-5-phosphate pyruvate-lyase (carboxylating) | H+ + Glyceraldehyde3-phosphate + Pyruvate -> CO2 + 1-deoxy-D-xylulose5-phosphate | cytosol | 2.2.1.7 | smc00972 | -
ATP:thiamin pyrophosphotransferase | ATP + Thiamin <-> AMP + TPP | cytosol | 2.7.6.2 | smc03867 | -
ATP:thiamin-phosphate phosphotransferase | ATP + Thiamine phosphate -> ADP + TPP | cytosol | 2.7.4.16 | unknown gene | -

Genes: smc00972, smc03867